A KEGG organism pathway
Organism: Cupriavidus sp. DF5525 (Prokaryotes > Bacteria > Betaproteobacteria > Cupriavidus)
Derived from the reference map by orthology, which does not show that the pathway is active here.
Only part of this genome's gene assignments is listed here.

Reactions
* O-1-Alk-1-enyl-2-acyl-sn-glycero-3-phosphoethanolamine => 1-Alkenyl-2-acylglycerol. O-1-Alk-1-enyl-2-acyl-sn-glycero-3-phosphoethanolamine + H2O <=> 1-Alkenyl-2-acylglycerol + Ethanolamine phosphate (R07381, EC 3.1.4.3). Catalysed by phospholipase C: ABNX08_025050.

Name of this pathway: Ether lipid metabolism - Cupriavidus sp. DF5525
KEGG pathway cupd00565
Class: Metabolism > Lipid metabolism
